One subsystem of bin2.mdl (vicru93/Community-scale-metabolic-modelling-in-AD), a genome-scale metabolic model of an organism or community that the file does not name: 11 reactions.
The model file names no subsystems; reactions are grouped by the subsystem or pathway that their identifiers have in BiGG, VMH, KEGG or MetaCyc, so a group may be only a fragment of its pathway.

1. rxn03397_c0, EC 2.1.1.201
   2-Octaprenyl-6-methoxy-1,4-benzoquinone + S-Adenosyl-L-methionine -> 2-Octaprenyl-3-methyl-6-methoxy-1,4-benzoquinone + S-Adenosyl-homocysteine + H+  (cytosol)
   Rhea 44755, 27775; KEGG R04990; MetaNetX MNXR105158

2. 2-Octaprenyl-3-methyl-6-methoxy-1,4-benzoquinone ,NADPH2:oxygen oxidoreductase, EC 1.14.13.-
   NADPH + O2 + H+ + 2-Octaprenyl-3-methyl-6-methoxy-1,4-benzoquinone -> H2O + NADP + 2-Octaprenyl-3-methyl-5-hydroxy-6-methoxy-1,4-benzoquinone  (cytosol)
   KEGG R06146; MetaNetX MNXR110037

3. 3-demethylubiquinone-9 3-o-methyltransferase, EC 2.1.1.64
   2-Octaprenyl-3-methyl-5-hydroxy-6-methoxy-1,4-benzoquinone + S-Adenosyl-L-methionine -> S-Adenosyl-homocysteine + H+ + Ubiquinone-8  (cytosol)
   Rhea 28680; KEGG R05614; MetaNetX MNXR109714

4. L-Tyrosine:2-oxoglutarate aminotransferase, EC 2.6.1.57, 2.6.1.9, 2.6.1.5, 2.6.1.1
   L-Glutamate + p-hydroxyphenylpyruvate -> 2-Oxoglutarate + L-Tyrosine  (cytosol)
   Rhea 15096; KEGG R00734; MetaNetX MNXR105000

5. all-trans-octaprenyl-diphosphate:4-hydroxybenzoate 3-octaprenyltransferase, EC 2.5.1.-, 2.5.1.39
   4-Hydroxybenzoate + Farnesylfarnesylgeraniol -> 3-Octaprenyl-4-hydroxybenzoate + PPi + H+  (cytosol)
   Rhea 27783, 27785; KEGG R05615; MetaNetX MNXR100566

6. 3-octaprenyl-4-hydroxybenzoate carboxy-lyase, EC 4.1.1.-
   H+ + 3-Octaprenyl-4-hydroxybenzoate -> CO2 + 2-Octaprenylphenol  (cytosol)
   Rhea 27779, 27781; KEGG R04986; MetaNetX MNXR102201

7. Chorismate hydroxymutase, EC 5.4.4.2, 5.4.99.6
   Chorismate -> Isochorismate  (cytosol)
   Rhea 18988; KEGG R01717; MetaNetX MNXR100784

8. (1R,6R)-6-hydroxy-2-succinylcyclohexa-2,4-diene-1-carboxylate hydrolyase (2-succinylbenzoate-forming), EC 4.2.1.113
   SHCHC -> H2O + Succinylbenzoate  (cytosol)
   Rhea 10199, 10197; KEGG R04031; MetaNetX MNXR108605

9. O-Succinylbenzoate:CoA ligase (AMP-forming), EC 6.2.1.26
   Succinylbenzoate + ATP + CoA -> PPi + AMP + H+ + Succinylbenzoyl-CoA  (cytosol)
   Rhea 17010, 17012; KEGG R04030; MetaNetX MNXR142014, MNXR104612

10. O-Succinylbenzoyl-CoA 1,4-dihydroxy-2-naphthoate-lyase, EC 4.1.3.36
   Succinylbenzoyl-CoA -> CoA + 1-4-Dihydroxy-2-naphthoate  (cytosol)
   Rhea 15528; KEGG R04150; MetaNetX MNXR102012, MNXR142018

11. S-adenosyl-L-methionine:3-(all-trans-octaprenyl)benzene-1,2-diol 2-O-methyltransferase, EC 2.1.1.222
   S-Adenosyl-L-methionine + 2-Octaprenyl-6-hydroxyphenol -> S-Adenosyl-homocysteine + H+ + 2-Octaprenyl-6-methoxyphenol  (cytosol)
   Rhea 27771, 27773; KEGG R04988; MetaNetX MNXR102170

Subsystem: Ubiquinone and other terpenoid-quinone biosynthesis